Beta oxidation of unsaturated fatty acids (n-7) (peroxisomal) in Homo sapiens
Subsystem of Generic genome-scale metabolic model of Homo sapiens (QuantitativeBiology/ai-hackathon-humangem), a genome-scale metabolic model of Homo sapiens. It holds 8 reactions and 9 genes.

- (13Z)-eicosenoyl-CoA + FAD → FADH2 + trans,cis-2,13-eicosadienoyl-CoA in the peroxisome. acyl-CoA oxidase ((13Z)-eicosenoyl-CoA) (EC 1.3.3.6), encoded by ACOX3 or ACOX1. MetaNetX MNXR158665.
- H2O + trans,cis-2,13-eicosadienoyl-CoA → 3(S)-hydroxy-13-cis-eicosenoyl-CoA in the peroxisome. enoyl-CoA hydratase (trans,cis-2,13-eicosadienoyl-CoA) (EC 4.2.1.17), encoded by HADHA and EHHADH and ECI1 and ECI2.
- 3(S)-hydroxy-13-cis-eicosenoyl-CoA + NAD+ → 3-oxo-13-cis-eicosenoyl-CoA + H+ + NADH in the peroxisome. 3-hydroxyacyl-CoA dehydrogenase (3(S)-hydroxy-13-cis-eicosenoyl-CoA) (EC 1.1.1.35, 1.1.1.211), encoded by ACAA1 and EHHADH and HSD17B4.
- 3-oxo-13-cis-eicosenoyl-CoA + CoA → acetyl-CoA + cis-vaccenoyl-CoA in the peroxisome. acetyl-CoA C-acyltransferase (3-oxo-13-cis-eicosenoyl-CoA) (EC 2.3.1.16), encoded by ACAA1 and MYO5B. MetaNetX MNXR158667.
- cis-vaccenoyl-CoA + FAD → FADH2 + trans,cis-octadeca-2,11-dienoyl-CoA in the peroxisome. acyl-CoA oxidase (cis-vaccenoyl-CoA) (EC 1.3.3.6), encoded by ACOX3 or ACOX1. MetaNetX MNXR158668.
- H2O + trans,cis-octadeca-2,11-dienoyl-CoA → (S)-3-hydroxy-11-cis-octadecenoyl-CoA in the peroxisome. enoyl-CoA hydratase (trans,cis-octadeca-2,11-dienoyl-CoA) (EC 4.2.1.17), encoded by HADHA and EHHADH and ECI1 and ECI2.
- (S)-3-hydroxy-11-cis-octadecenoyl-CoA + NAD+ → 3-oxo-11-cis-octadecenoyl-CoA + H+ + NADH in the peroxisome. 3-hydroxyacyl-CoA dehydrogenase ((S)-3-hydroxy-11-cis-octadecenoyl-CoA) (EC 1.1.1.35, 1.1.1.211), encoded by ACAA1 and EHHADH and HSD17B4.
- 3-oxo-11-cis-octadecenoyl-CoA + CoA → acetyl-CoA + palmitoleoyl-CoA in the peroxisome. acetyl-CoA C-acyltransferase (3-oxo-11-cis-octadecenoyl-CoA) (EC 2.3.1.16), encoded by ACAA1 and MYO5B. MetaNetX MNXR189319.